One subsystem of Puniya2021 - Naive CD4+ T cell metabolic model (tkn-tub/bioelectrodynamics), a genome-scale metabolic model of Homo sapiens: 284 reactions and 15 genes (part 2 of 3).

- CoA + fluvastatin + H2O + NAD+ => Acetyl Coenzyme A + deoxy-fluvastatin-dinor + Hydrogen Peroxide + H+ + NADH in the peroxisome. formation of deoxy-fluvastatin-dinor (EC 1.3.3.6, 4.2.1.17, 1.1.1.35, 2.3.1.16), encoded by ACOX1 or EHHADH or HSD17B4 or ACAA1.
- ATP [cytoplasm] + fluvastatin [cytoplasm] + H2O [cytoplasm] => ADP [cytoplasm] + fluvastatin [extracellular] + H+ [cytoplasm] + Orthophosphate [cytoplasm]. efflux of fluvastatin into bile for excretion into faeces, no gene assigned.
- fluvastatin [cytoplasm] <=> fluvastatin [extracellular]. efflux of fluvastatin from enterocytes into portal blood, no gene assigned. PMID 11368292. Dissolution of fluvastatin along the gastrointestinal tract is rapid because of its high water solubility ; intestinal permeability. Fluvastatin efflux transporter are not identified. This reaction has been added based on physiological evidence.
- des-isopropyl-dihydro-fluvastatin-tetranor-glucuronide [cytoplasm] <=> des-isopropyl-dihydro-fluvastatin-tetranor-glucuronide [endoplasmic_reticulum]. FVSTETGLUitr, no gene assigned.
- des-isopropyl-dihydro-fluvastatin-tetranor-glucuronide [cytoplasm] <=> des-isopropyl-dihydro-fluvastatin-tetranor-glucuronide [extracellular]. exit of des-isopropyl-dihydro-fluvastatin-tetranor-glucuronide into hepatic vein for excretion in urine, no gene assigned. Minor amounts of the conjugates of 5- ; 6-hydroxy-fluvastatin as well as the 4,5pentanoic acid derivative, the threo-isomer ; the trans-lactone of fluvastatin were detected in plasma.
- des-isopropyl-dihydro-fluvastatin-tetranor [cytoplasm] <=> des-isopropyl-dihydro-fluvastatin-tetranor [endoplasmic_reticulum]. FVSTETitr, no gene assigned.
- des-isopropyl-dihydro-fluvastatin-tetranor + Uridine-5'-Diphosphate-Glucuronate => des-isopropyl-dihydro-fluvastatin-tetranor-glucuronide + H+ + Uridine Diphosphate in the endoplasmic_reticulum. glucuronidation of des-isopropyl-dihydro-fluvastatin-tetranor, no gene assigned. PMID 8104114.
- des-isopropyl-dihydro-fluvastatin-tetranor [cytoplasm] <=> des-isopropyl-dihydro-fluvastatin-tetranor [extracellular]. exit of des-isopropyl-dihydro-fluvastatin-tetranor into hepatic vein for excretion in urine, no gene assigned. Minor amounts of the conjugates of 5- ; 6-hydroxy-fluvastatin as well as the 4,5pentanoic acid derivative, the threo-isomer ; the trans-lactone of fluvastatin were detected in plasma.
- glucuronide-thiomethyl-acetaminophen conjugate [cytoplasm] <=> glucuronide-thiomethyl-acetaminophen conjugate [endoplasmic_reticulum]. GTACMPitr, no gene assigned.
- ATP [cytoplasm] + glucuronide-thiomethyl-acetaminophen conjugate [cytoplasm] + H2O [cytoplasm] => ADP [cytoplasm] + glucuronide-thiomethyl-acetaminophen conjugate [extracellular] + H+ [cytoplasm] + Orthophosphate [cytoplasm]. efflux of glucuronide-thiomethyl-acetaminophen conjugate into hepatic vein, no gene assigned. The urinary metabolites after a therapeutic dose of paracetamol were identified as free paracetamol, paracetamol sulphate, 3-hydroxy-paracetamol-3-sulphate, 3-methoxy-paracetamol sulphate, paracetamol glucuronide, 3-methoxy-paracetamol glucuronide, paracetamol 3-cysteine conjugate ; paracetamol 3-mercapturate.
- Hydrogen Peroxide [endoplasmic_reticulum] <=> Hydrogen Peroxide [cytoplasm]. H2O2itr, no gene assigned.
- ibuprofen-R [extracellular] + Urate [cytoplasm] <=> ibuprofen-R [cytoplasm] + Urate [extracellular]. uptake of ibuprofen-R into hepatocytes, no gene assigned.
- ibuprofen-R [extracellular] <=> ibuprofen-R [cytoplasm]. passive diffusion of ibuprofen_R, no gene assigned. PMID 20726987.
- ibuprofen-S [extracellular] + Urate [cytoplasm] <=> ibuprofen-S [cytoplasm] + Urate [extracellular]. uptake of ibuprofen-S into hepatocytes, no gene assigned.
- ATP [cytoplasm] + H2O [cytoplasm] + ibuprofen-S [cytoplasm] => ADP [cytoplasm] + H+ [cytoplasm] + ibuprofen-S [extracellular] + Orthophosphate [cytoplasm]. biliary excretion of ibuprofen from hepatocytes, no gene assigned.
- ibuprofen-S [extracellular] <=> ibuprofen-S [cytoplasm]. passive diffusion of ibuprofen_S, no gene assigned. PMID 20726987.
- Losartan-E3174/ losartan-M6 [endoplasmic_reticulum] <=> Losartan-E3174/ losartan-M6 [cytoplasm]. LST4EXPitr, no gene assigned.
- Losartan-E3174/ losartan-M6 [extracellular] <=> Losartan-E3174/ losartan-M6 [cytoplasm]. uptake of Losartan-E3174 into hepatocytes via diffusion, no gene assigned. PMID 16029066. diffusion reaction assumed due to lack of specific transport protein
- Chloride [cytoplasm] + Losartan-E3174/ losartan-M6 [extracellular] <=> Chloride [extracellular] + Losartan-E3174/ losartan-M6 [cytoplasm]. uptake of Losartan-E3174 into hepatocytes, no gene assigned. PMID 12024214.
- Chloride [cytoplasm] + Losartan-N2-glucuronide / Losartan-M7 [extracellular] <=> Chloride [extracellular] + Losartan-N2-glucuronide / Losartan-M7 [cytoplasm]. uptake of Losartan-N2-glucuronide / Losartan-M7 into hepatocytes, no gene assigned. PMID 12024214.
- Chloride [cytoplasm] + Losartan [extracellular] <=> Chloride [extracellular] + Losartan [cytoplasm]. uptake of losartan via antiport into enterocytes, no gene assigned. PMID 12024214.
- Chloride [extracellular] + Torasemide-M3 [cytoplasm] <=> Chloride [cytoplasm] + Torasemide-M3 [extracellular]. efflux of Torasemide-M3 into hepatic vein, no gene assigned. In healthy volunteers ; patients with normal renal function, approximately 20% of a dose of torasemide is eliminated unchanged in the urine. The high renal clearance of torasemide indicates that the major part of torasemide is secreted by the proximal tubular anion carrier system. Hence, organic anion antiport mechanism has been assumed for hepatocytes. OAT4 located in the kidney, exchanges organic anions (efflux) for chloride (uptake). In another study, authors found that large variation in the renal clearance of torsemide, which was partially explained by genetic variation in the luminally e
- Chloride [extracellular] + Torasemide [cytoplasm] <=> Chloride [cytoplasm] + Torasemide [extracellular]. efflux of Torasemide into hepatic vein, no gene assigned. In healthy volunteers ; patients with normal renal function, approximately 20% of a dose of torasemide is eliminated unchanged in the urine. The high renal clearance of torasemide indicates that the major part of torasemide is secreted by the proximal tubular anion carrier system. Hence, organic anion antiport mechanism has been assumed for hepatocytes. OAT4 located in the kidney, exchanges organic anions (efflux) for chloride (uptake). In another study, authors found that large variation in the renal clearance of torsemide, which was partially explained by genetic variation in the luminally e
- Bicarbonate [cytoplasm] + Torasemide [extracellular] <=> Bicarbonate [extracellular] + Torasemide [cytoplasm]. uptake of torasemide into enterocytes via antiport, no gene assigned. antiport transport for uptake of torasemide has been assumed, since, OATP1B1 mediates hepatic uptake of torasemide in an antipor manner, in exchange of bicarbonate.
- Torasemide [cytoplasm] <=> Torasemide [endoplasmic_reticulum]. TMDitr, no gene assigned.
- H+ + NADPH + Oxygen + Torasemide => H2O + NADP+ + Torasemide-M3 in the endoplasmic_reticulum. hydroxylation of torasemide to torasemide-M3 in hepatocytes, no gene assigned. We demonstrate that CYP2C9 is solely responsible for torsemide tolyl methyihydroxylation in human liver microsomes. Torasemide undergoes extensive hepatic metabolism. Hydroxylation of the methyl group of the phenyl ring results in metabolite M1 which is further metabolised by oxidation to the carboxylic acid, metabolite M5. Renal excretion is the primary elimination pathway for the metabolite. In individuals with normal renal function, approximately 10% of the dose is excreted as M1 ; about 44% as M5, respectively. A parallel pathway to the formation of M1 is hydroxylation of the phenyl ring, 
- Torasemide-M3 [cytoplasm] <=> Torasemide-M3 [endoplasmic_reticulum]. TMDM3itr, no gene assigned.
- Torasemide [extracellular] <=> Torasemide [cytoplasm]. uptake of torasemide into enterocytes via diffusion, no gene assigned. No specific intestinal transporter for Torasemide has been identified.
- Losartan [extracellular] <=> Losartan [cytoplasm]. uptake of losartan via diffusion into enterocytes, no gene assigned. diffusion reaction has been assumed since no conclusive evidence of a specific transport protein exists. Pgp has been shown to act as an efflux transporter in CaCo2 cells for losartan alone but not for its active metabolite losartan-1374. No PEPT1-specific uptake of valsartan ; losartan was found in HeLa cells.
- ATP [cytoplasm] + H2O [cytoplasm] + Losartan [cytoplasm] => ADP [cytoplasm] + H+ [cytoplasm] + Losartan [extracellular] + Orthophosphate [cytoplasm]. efflux of losartan by P-gp from the enterocytes into lumen (EC 3.6.3.44), encoded by ABCB1. losartan is a P-gp substrate.
- Losartan-N2-glucuronide / Losartan-M7 [extracellular] <=> Losartan-N2-glucuronide / Losartan-M7 [cytoplasm]. uptake of Losartan-N2-glucuronide / Losartan-M7 into hepatocytes via diffusion, no gene assigned. PMID 16029066. diffusion reaction assumed due to lack of specific transport protein
- Losartan-E3174/ losartan-M6 + Uridine-5'-Diphosphate-Glucuronate => Losartan-M4 (glucuronide derivative) + Uridine Diphosphate in the endoplasmic_reticulum. glucuronidation of losartan-M6 to losartan-M4 in hepatocytes, no gene assigned.
- Losartan-M4 (glucuronide derivative) [cytoplasm] <=> Losartan-M4 (glucuronide derivative) [endoplasmic_reticulum]. LSTNM4itr, no gene assigned.
- Losartan-M4 (glucuronide derivative) [cytoplasm] <=> Losartan-M4 (glucuronide derivative) [extracellular]. efflux of Losartan-M4 (glucuronide derivative) into hepatic vein, no gene assigned. Other metabolites were detected in human liver microsomes, so possibly excretion pattern follows EXP-3174 (assumed).
- Methyl-hydroxy-gliclazide [endoplasmic_reticulum] <=> Methyl-hydroxy-gliclazide [cytoplasm]. MHGLZitr, no gene assigned.
- ATP [cytoplasm] + H2O [cytoplasm] + Methyl-hydroxy-gliclazide [cytoplasm] => ADP [cytoplasm] + H+ [cytoplasm] + Methyl-hydroxy-gliclazide [extracellular] + Orthophosphate [cytoplasm]. excretion of Methyl-hydroxy-gliclazide into bile, no gene assigned. Gliclazide is extensively metabolized by the liver; its metabolites are excreted in both urine (60-70%) ; feces (10-20%). Gliclazide undergoes extensive hepatic metabolic biotransformation to give seven inactive metabolites. These metabolites are excreted in urine ; feces.
- Methyl-hydroxy-gliclazide [cytoplasm] <=> Methyl-hydroxy-gliclazide [extracellular]. excretion of Methyl-hydroxy-gliclazide into hepatic vein, no gene assigned.
- H+ + hydroxy metabolite of nifedipine <=> H2O + lactone form of nifedipine in the cytoplasm. lactonization of hydroxy metabolite of nifedipine in hepatocytes, no gene assigned. The most important site of oxidative drug metabolism of nifedipine is the hepatic cytochrome P-450 system, the activity of which can be altered by various factors. In vitro expriments suggested, CYP3A4 ; CYP3A5 both contribute to nifedipine biotransformation in human liver microsomes, with CYP3A5 being metabolically less active than CYP3A4 in general. Direct evidence of extensive trans-hepatic extraction of nifedipine in man has confirmed that the liver is the principal site of first pass metabolism.
- lactone form of nifedipine [cytoplasm] <=> lactone form of nifedipine [extracellular]. exit of lactone form of nifedipine into portal vein, no gene assigned. PMID 3203042. no transporter has been identified
- hydroxy metabolite of nifedipine [cytoplasm] <=> hydroxy metabolite of nifedipine [extracellular]. exit of hydroxy metabolite of nifedipine into portal vein, no gene assigned. PMID 3203042. no transporter has been identified
- Nifedipine [extracellular] <=> Nifedipine [cytoplasm]. uptake of nifedipine into enterocytes, no gene assigned. Exact transport protein is not known, hence, difussion is assumed.
- NADP+ + Nifedipine => H+ + NADPH + Nitropyridine metabolite of nifedipine in the cytoplasm. oxidation of nifepine to nitropyridine metabolite in hepatocytes, no gene assigned. The most important site of oxidative drug metabolism of nifedipine is the hepatic cytochrome P-450 system, the activity of which can be altered by various factors. In vitro expriments suggested, CYP3A4 ; CYP3A5 both contribute to nifedipine biotransformation in human liver microsomes, with CYP3A5 being metabolically less active than CYP3A4 in general. Direct evidence of extensive trans-hepatic extraction of nifedipine in man has confirmed that the liver is the principal site of first pass metabolism.
- Nitropyridine metabolite of nifedipine [cytoplasm] <=> Nitropyridine metabolite of nifedipine [endoplasmic_reticulum]. NFDNPYitr, no gene assigned.
- S-Adenosyl-L-Homocysteine + Nitropyridine metabolite of nifedipine => S-Adenosyl-L-Methionine + acid metabolite of nifedipine in the endoplasmic_reticulum. demethylation of nitropyridine metabolite of nifedipine in hepatocytes, no gene assigned. The most important site of oxidative drug metabolism of nifedipine is the hepatic cytochrome P-450 system, the activity of which can be altered by various factors. In vitro expriments suggested, CYP3A4 ; CYP3A5 both contribute to nifedipine biotransformation in human liver microsomes, with CYP3A5 being metabolically less active than CYP3A4 in general. Direct evidence of extensive trans-hepatic extraction of nifedipine in man has confirmed that the liver is the principal site of first pass metabolism.
- S-Adenosyl-L-Methionine + H+ + NADPH + NAPQI + Oxygen + 3'-Phosphoadenylyl Sulfate => S-Adenosyl-L-Homocysteine + H2O + NADP+ + Adenosine 3,5-Bismonophosphate + thiomethyl-conjugate-acetaminophen in the endoplasmic_reticulum. TMACMPhr, no gene assigned.
- 13-O-desmethyl tacrolimus, 13-DMT or M-I + S-Adenosyl-L-Homocysteine + H+ => 13,31-O-Didesmethyl-tacrolimus + S-Adenosyl-L-Methionine in the endoplasmic_reticulum. demethylation of 13-O-desmethyl-tacrolimus to 13,31-O-Didesmethyl-tacrolimus in hepatocytes, no gene assigned.
- 13,31-O-Didesmethyl-tacrolimus [endoplasmic_reticulum] <=> 13,31-O-Didesmethyl-tacrolimus [cytoplasm]. 13HTACRitr, no gene assigned.
- 13,31-O-Didesmethyl-tacrolimus [cytoplasm] + ATP [cytoplasm] + H2O [cytoplasm] => 13,31-O-Didesmethyl-tacrolimus [extracellular] + ADP [cytoplasm] + H+ [cytoplasm] + Orthophosphate [cytoplasm]. efflux of 13,31-O-Didesmethyl-tacrolimus into bile, no gene assigned. During an 11-day period, 78 to 95% of the oral dose was excreted predominantly in the feces (urinary excretion accounted for less than 3% of total radioactivity). In both urine ; feces, only trace amounts of unchanged drug were detected (0.3 ; 0.5%, respectively) indicating extensive metabolism. These data indicate that bile is the principal route of elimination. Renal clearance accounts for less than 1% of the total body clearance, suggesting that renal impairment is unlikely to affect the disposition of tacrolimus. The metabolites found in blood were demethyl-tacrolimus ; demethyl-hydroxy-ta
- 13,31-O-Didesmethyl-tacrolimus [cytoplasm] => 13,31-O-Didesmethyl-tacrolimus [extracellular]. exit of 13,31-O-Didesmethyl-tacrolimus into hepatic vein, no gene assigned. During an 11-day period, 78 to 95% of the oral dose was excreted predominantly in the feces (urinary excretion accounted for less than 3% of total radioactivity). In both urine ; feces, only trace amounts of unchanged drug were detected (0.3 ; 0.5%, respectively) indicating extensive metabolism. These data indicate that bile is the principal route of elimination. Renal clearance accounts for less than 1% of the total body clearance, suggesting that renal impairment is unlikely to affect the disposition of tacrolimus. The metabolites found in blood were demethyl-tacrolimus ; demethyl-hydroxy-ta
- 31-DMT or M-II, 31-O-desmethyl tacrolimus + S-Adenosyl-L-Homocysteine + H+ => 13,31-O-Didesmethyl-tacrolimus + S-Adenosyl-L-Methionine in the endoplasmic_reticulum. demethylation of 31-O-desmethyl-tacrolimus to 13,31-O-Didesmethyl-tacrolimus in hepatocytes, no gene assigned.
- S-Adenosyl-L-Homocysteine + H+ + Tacrolimus => 13-O-desmethyl tacrolimus, 13-DMT or M-I + S-Adenosyl-L-Methionine in the endoplasmic_reticulum. demthylation of tacrolimus to 13-O-desmethyl tacrolimus in hepatocytes, no gene assigned. Cytochrome P450 3A (CYP3A) is the subfamily of P450 isoforms responsible for the metabolism of tacrolimus (Sattler et al., 1992; Bader et al., 2000). Four primary metabolites ; four secondary metabolites have been identified in liver microsomal incubations (Iwasaki et al., 1993, 1995). The primary metabolites, which account for most of the metabolic clearance of tacrolimus, are 13-O-desmethyl tacrolimus (13-DMT or M-I), 15-O-desmethyl tacrolimus (15-DMT or M-III), 31-O-desmethyl tacrolimus (31-DMT or M-II), ; 12-hydroxy tacrolimus (12-HT or M-VI).
- 13-O-desmethyl tacrolimus, 13-DMT or M-I [endoplasmic_reticulum] <=> 13-O-desmethyl tacrolimus, 13-DMT or M-I [cytoplasm]. 13DMTitr, no gene assigned.
- 13-O-desmethyl tacrolimus, 13-DMT or M-I [cytoplasm] <=> 13-O-desmethyl tacrolimus, 13-DMT or M-I [extracellular]. exit of 13-O-desmethyl tacrolimus into portal blood, no gene assigned. Tacrolimus is a drug with high permeability to the intestinal membrane ; the low oral dose, its absorption is considered to complete quickly in the upper intestine after oral administration. The authors have shown that tacrolimus is an intrinsically high-permeability drug, but shows significant site dependence in intestinal permeability. The permeability was found to be highest at jejunum followed by ileum ; colon. Tacrolimus is metabolized in the small intestine, ; the metabolites enter portal blood or lumen.
- 13-O-desmethyl tacrolimus, 13-DMT or M-I [cytoplasm] + ATP [cytoplasm] + H2O [cytoplasm] => 13-O-desmethyl tacrolimus, 13-DMT or M-I [extracellular] + ADP [cytoplasm] + H+ [cytoplasm] + Orthophosphate [cytoplasm]. efflux of 13-O-desmethyl tacrolimus into intestinal lumen by ABC transporter, no gene assigned. PMID 12190331. The metabolites of tacrolimus are better substrates of another active transporter than the parent, thus avoiding inhibition of metabolite efflux by the high concentrations of the parent drug.
- 13-O-desmethyl tacrolimus, 13-DMT or M-I + S-Adenosyl-L-Homocysteine + H+ => 13,15-O-didesmethyl tacrolimus + S-Adenosyl-L-Methionine in the endoplasmic_reticulum. demthylation of 13-O-desmethyl tacrolimus to 13,15-O-didesmethyl tacrolimus in hepatocytes, no gene assigned.
- 13,15-O-didesmethyl tacrolimus [endoplasmic_reticulum] <=> 13,15-O-didesmethyl tacrolimus [cytoplasm]. 1513TACRitr, no gene assigned.
- 13,15-O-didesmethyl tacrolimus [cytoplasm] <=> 13,15-O-didesmethyl tacrolimus [extracellular]. exit of 13,15-O-didesmethyl tacrolimus into portal blood, no gene assigned. Tacrolimus is a drug with high permeability to the intestinal membrane ; the low oral dose, its absorption is considered to complete quickly in the upper intestine after oral administration. The authors have shown that tacrolimus is an intrinsically high-permeability drug, but shows significant site dependence in intestinal permeability. The permeability was found to be highest at jejunum followed by ileum ; colon. Tacrolimus is metabolized in the small intestine, ; the metabolites enter portal blood or lumen.
- 13,15-O-didesmethyl tacrolimus [cytoplasm] + ATP [cytoplasm] + H2O [cytoplasm] => 13,15-O-didesmethyl tacrolimus [extracellular] + ADP [cytoplasm] + H+ [cytoplasm] + Orthophosphate [cytoplasm]. efflux of 13,15-O-didesmethyl tacrolimus into intestinal lumen by ABC transporter, no gene assigned. PMID 12190331. The metabolites of tacrolimus are better substrates of another active transporter than the parent, thus avoiding inhibition of metabolite efflux by the high concentrations of the parent drug.
- 15-DMT or M-III, 15-O-desmethyl tacrolimus + S-Adenosyl-L-Homocysteine + H+ => 13,15-O-didesmethyl tacrolimus + S-Adenosyl-L-Methionine in the endoplasmic_reticulum. demthylation of 15-O-desmethyl tacrolimus to 13,15-O-didesmethyl tacrolimus in hepatocytes, no gene assigned.
- 15-DMT or M-III, 15-O-desmethyl tacrolimus + S-Adenosyl-L-Homocysteine + H+ => 15, 31-O-Didesmethyl-tacrolimus + S-Adenosyl-L-Methionine in the endoplasmic_reticulum. demethylation of 15-O-desmethyl tacrolimus to 15, 31-O-Didesmethyl-tacrolimus in hepatocytes, no gene assigned.
- 15, 31-O-Didesmethyl-tacrolimus [endoplasmic_reticulum] <=> 15, 31-O-Didesmethyl-tacrolimus [cytoplasm]. 1531TACRitr, no gene assigned.
- 15, 31-O-Didesmethyl-tacrolimus [cytoplasm] + ATP [cytoplasm] + H2O [cytoplasm] => 15, 31-O-Didesmethyl-tacrolimus [extracellular] + ADP [cytoplasm] + H+ [cytoplasm] + Orthophosphate [cytoplasm]. efflux of 15, 31-O-Didesmethyl-tacrolimus into bile, no gene assigned. During an 11-day period, 78 to 95% of the oral dose was excreted predominantly in the feces (urinary excretion accounted for less than 3% of total radioactivity). In both urine ; feces, only trace amounts of unchanged drug were detected (0.3 ; 0.5%, respectively) indicating extensive metabolism. These data indicate that bile is the principal route of elimination. Renal clearance accounts for less than 1% of the total body clearance, suggesting that renal impairment is unlikely to affect the disposition of tacrolimus. The metabolites found in blood were demethyl-tacrolimus ; demethyl-hydroxy-ta
- 15, 31-O-Didesmethyl-tacrolimus [cytoplasm] => 15, 31-O-Didesmethyl-tacrolimus [extracellular]. exit of 15, 31-O-Didesmethyl-tacrolimus into hepatic vein, no gene assigned. During an 11-day period, 78 to 95% of the oral dose was excreted predominantly in the feces (urinary excretion accounted for less than 3% of total radioactivity). In both urine ; feces, only trace amounts of unchanged drug were detected (0.3 ; 0.5%, respectively) indicating extensive metabolism. These data indicate that bile is the principal route of elimination. Renal clearance accounts for less than 1% of the total body clearance, suggesting that renal impairment is unlikely to affect the disposition of tacrolimus. The metabolites found in blood were demethyl-tacrolimus ; demethyl-hydroxy-ta
- 31-DMT or M-II, 31-O-desmethyl tacrolimus + S-Adenosyl-L-Homocysteine + H+ => 15, 31-O-Didesmethyl-tacrolimus + S-Adenosyl-L-Methionine in the endoplasmic_reticulum. demethylation of 31-O-desmethyl tacrolimus to 15, 31-O-Didesmethyl-tacrolimus in hepatocytes, no gene assigned.
- S-Adenosyl-L-Homocysteine + H+ + Tacrolimus => 15-DMT or M-III, 15-O-desmethyl tacrolimus + S-Adenosyl-L-Methionine in the endoplasmic_reticulum. demethylation of tacrolimus to 15-O-desmethyl tacrolimus in hepatocytes, no gene assigned.
- 15-DMT or M-III, 15-O-desmethyl tacrolimus [endoplasmic_reticulum] <=> 15-DMT or M-III, 15-O-desmethyl tacrolimus [cytoplasm]. 15DMTitr, no gene assigned.
- 15-DMT or M-III, 15-O-desmethyl tacrolimus [cytoplasm] <=> 15-DMT or M-III, 15-O-desmethyl tacrolimus [extracellular]. exit of 15-O-desmethyl tacrolimus into portal blood, no gene assigned. Tacrolimus is a drug with high permeability to the intestinal membrane ; the low oral dose, its absorption is considered to complete quickly in the upper intestine after oral administration. The authors have shown that tacrolimus is an intrinsically high-permeability drug, but shows significant site dependence in intestinal permeability. The permeability was found to be highest at jejunum followed by ileum ; colon. Tacrolimus is metabolized in the small intestine, ; the metabolites enter portal blood or lumen.
- 15-DMT or M-III, 15-O-desmethyl tacrolimus [cytoplasm] + ATP [cytoplasm] + H2O [cytoplasm] => 15-DMT or M-III, 15-O-desmethyl tacrolimus [extracellular] + ADP [cytoplasm] + H+ [cytoplasm] + Orthophosphate [cytoplasm]. efflux of 15-O-desmethyl tacrolimus into intestinal lumen by ABC transporter, no gene assigned. PMID 12190331. The metabolites of tacrolimus are better substrates of another active transporter than the parent, thus avoiding inhibition of metabolite efflux by the high concentrations of the parent drug.
- S-Adenosyl-L-Homocysteine + H+ + Tacrolimus => 31-DMT or M-II, 31-O-desmethyl tacrolimus + S-Adenosyl-L-Methionine in the endoplasmic_reticulum. demethylation of tacrolimus to 31-O-desmethyl tacrolimus in hepatocytes, no gene assigned.
- 31-DMT or M-II, 31-O-desmethyl tacrolimus [endoplasmic_reticulum] <=> 31-DMT or M-II, 31-O-desmethyl tacrolimus [cytoplasm]. 31DMTitr, no gene assigned.
- 31-DMT or M-II, 31-O-desmethyl tacrolimus [cytoplasm] <=> 31-DMT or M-II, 31-O-desmethyl tacrolimus [extracellular]. exit of 31-O-desmethyl tacrolimus into portal blood, no gene assigned. Tacrolimus is a drug with high permeability to the intestinal membrane ; the low oral dose, its absorption is considered to complete quickly in the upper intestine after oral administration. The authors have shown that tacrolimus is an intrinsically high-permeability drug, but shows significant site dependence in intestinal permeability. The permeability was found to be highest at jejunum followed by ileum ; colon. Tacrolimus is metabolized in the small intestine, ; the metabolites enter portal blood or lumen.
- 31-DMT or M-II, 31-O-desmethyl tacrolimus [cytoplasm] + ATP [cytoplasm] + H2O [cytoplasm] => 31-DMT or M-II, 31-O-desmethyl tacrolimus [extracellular] + ADP [cytoplasm] + H+ [cytoplasm] + Orthophosphate [cytoplasm]. efflux of 31-O-desmethyl tacrolimus into intestinal lumen by ABC transporter, no gene assigned. PMID 12190331. The metabolites of tacrolimus are better substrates of another active transporter than the parent, thus avoiding inhibition of metabolite efflux by the high concentrations of the parent drug.
- 3 S-Adenosyl-L-Homocysteine + 3 H+ + Oxygen + Tacrolimus => 3 S-Adenosyl-L-Methionine + 31-O-Desmethyl,19-Hydroxy,37, 39-Epoxy-tacrolimus in the endoplasmic_reticulum. formation of epoxy derivative of tacrolimus in hepatocytes, no gene assigned.
- Adenosine 3,5-Bismonophosphate [endoplasmic_reticulum] <=> Adenosine 3,5-Bismonophosphate [cytoplasm]. PAPitr, no gene assigned.
- thiomethyl-conjugate-acetaminophen + Uridine-5'-Diphosphate-Glucuronate => glucuronide-thiomethyl-acetaminophen conjugate + H+ + Uridine Diphosphate in the endoplasmic_reticulum. glucuronidation of thiomethyl-acetaminophen conjugate in hepatocytes, no gene assigned.
- H+ + NADPH + Oxygen + thiomethyl-conjugate-acetaminophen => H2O + NADP+ + thiomethyl-sulphoxide-conjugate-acetaminophen in the endoplasmic_reticulum. formation of thiomethyl-sulphoxide-conjugate of acetaminophen in hepatocytes, no gene assigned. minor oxidative metabolite of acetaminophen
- thiomethyl-sulphoxide-conjugate-acetaminophen [endoplasmic_reticulum] <=> thiomethyl-sulphoxide-conjugate-acetaminophen [cytoplasm]. THSACMPitr, no gene assigned.
- 3'-Phosphoadenylyl Sulfate + thiomethyl-sulphoxide-conjugate-acetaminophen => H+ + Adenosine 3,5-Bismonophosphate + thiomethyl-sulphoxide-acetaminophen-sulphate in the cytoplasm. sulphation of thiomethyl-sulphoxide-conjugate of acetaminophen in hepatocytes, no gene assigned.
- ATP [cytoplasm] + H2O [cytoplasm] + thiomethyl-sulphoxide-acetaminophen-sulphate [cytoplasm] => ADP [cytoplasm] + H+ [cytoplasm] + Orthophosphate [cytoplasm] + thiomethyl-sulphoxide-acetaminophen-sulphate [extracellular]. efflux of thiomethyl-sulphoxide-acetaminophen-sulphate into hepatic vein, no gene assigned. The urinary metabolites after a therapeutic dose of paracetamol were identified as free paracetamol, paracetamol sulphate, 3-hydroxy-paracetamol-3-sulphate, 3-methoxy-paracetamol sulphate, paracetamol glucuronide, 3-methoxy-paracetamol glucuronide, paracetamol 3-cysteine conjugate ; paracetamol 3-mercapturate.
- thiomethyl-sulphoxide-conjugate-acetaminophen + Uridine-5'-Diphosphate-Glucuronate => H+ + thiomethyl-sulphoxide-acetaminophen-glucuronide + Uridine Diphosphate in the endoplasmic_reticulum. glucuronidation of thiomethyl-sulphoxide-conjugate of acetaminophen in hepatocytes, no gene assigned.

Subsystem: Drug metabolism